2702.463 (emmamglass/bacterialvaginosis_interactions): Streptomycin biosynthesis
Organism: Gardnerella vaginalis
6 reactions and 10 genes.
The model file names no subsystems; reactions are grouped by the subsystem or pathway that their identifiers have in BiGG, VMH, KEGG or MetaCyc, so a group may be only a fragment of its pathway.
The model names genes by KEGG entries, such as gvg:HMPREF0421_20897. These are probably homologs, not this organism's own genes.

- D-Glucose + ATP ⇌ D-glucose-6-phosphate + ADP + H+ in the cytosol. Hexokinase (EC 2.7.1.1, 2.7.1.2), encoded by gvg:HMPREF0421_20897 or pmo:Pmob_0855 or gvh:HMPREF9231_0053 or cazo:G3A45_06055 or art:Arth_0580.
- TTP + Glucose-1-phosphate ⇌ PPi + dTDPglucose in the cytosol. Dttp:Alpha-D-Glucose-1-Phosphate Thymidylyltransferase (EC 2.7.7.24), encoded by gvg:HMPREF0421_20399.
- dTDPglucose → dTDP-4-oxo-6-deoxy-D-glucose + H2O in the cytosol. Dtdp-Glucose 4,6-Dehydratase (EC 4.2.1.46), encoded by gvh:HMPREF9231_1155.
- dTDP-4-oxo-6-deoxy-D-glucose ⇌ dTDP-4-oxo-L-rhamnose in the cytosol. dTDP-4-dehydro-6-deoxy-D-glucose 3,5-epimerase (EC 5.1.3.13), encoded by mhos:CXR34_13810.
- 6-O-phosphonato-alpha-D-glucopyranose → Inositol 3-phosphate in the cytosol. 1D-myo-inositol-3-phosphate lyase (isomerizing) (EC 5.5.1.4), encoded by gvh:HMPREF9231_1287.
- Inositol 3-phosphate + H2O → Phosphate + L-Inositol in the cytosol. Myo-Inositol-1(Or 4)-Monophosphatase (EC 3.1.3.25), encoded by gvg:HMPREF0421_20796.

Genes: gvg:HMPREF0421_20796, gvg:HMPREF0421_20897, pmo:Pmob_0855, gvh:HMPREF9231_0053, cazo:G3A45_06055, art:Arth_0580, gvh:HMPREF9231_1155, gvg:HMPREF0421_20399, gvh:HMPREF9231_1287, mhos:CXR34_13810